Amino sugar and nucleotide sugar metabolism in Chlamydia trachomatis serovar A (strain A2497)
Subsystem of Path2Models BMID000000142822, a genome-scale metabolic model of Chlamydia trachomatis serovar A (strain A2497). It holds 12 reactions and 17 genes.
The model assigns no subsystems; reactions are grouped by the KEGG pathway of their KEGG reaction, so a group may be only a fragment of its pathway. Arrows are two-way because the pipeline did not curate directions.

1. D-mannose 6-phosphate 1,6-phosphomutase (MNXR4351_i), EC 5.4.2.8
   alpha-D-mannose 1-phosphate(2-) <=> D-mannopyranose 6-phosphate(2-)  (intracellular)
   Genes: CTO_0317

2. Phosphoenolpyruvate:UDP-N-acetyl-D-glucosamine 1-carboxyvinyl-transferase (MNXR55980_i), EC 2.5.1.7
   UDP-N-acetyl-alpha-D-glucosamine(2-) + phosphoenolpyruvate <=> UDP-N-acetyl-3-O-(1-carboxylatovinyl)-alpha-D-glucosamine + phosphate  (intracellular)
   Genes: CTO_0497 or MetaCyc_GJU4_482_MONOMER

3. UDP-N-acetylmuramate:NADP+ oxidoreductase (MNXR56251_i), EC 1.1.1.158
   H(+) + NADH(2-) + UDP-N-acetyl-3-O-(1-carboxylatovinyl)-alpha-D-glucosamine <=> UDP-N-acetyl-alpha-D-muramate + NAD(+)  (intracellular)
   Genes: CTO_0906

4. UDP-N-acetylmuramate:NADP+ oxidoreductase (MNXR55988_i), EC 1.1.1.158
   H(+) + UDP-N-acetyl-3-O-(1-carboxylatovinyl)-alpha-D-glucosamine + NADPH <=> NADP(+) + UDP-N-acetyl-alpha-D-muramate  (intracellular)
   Genes: CTO_0906 or MetaCyc_GJU4_885_MONOMER

5. alpha-D-Glucose 6-phosphate ketol-isomerase (MNXR35757_i), EC 5.3.1.9
   beta-D-fructofuranose 6-phosphate(2-) <=> alpha-D-glucose 6-phosphate(2-)  (intracellular)
   Genes: CTO_0412 or MetaCyc_GJU4_399_MONOMER

6. alpha-D-Glucose 1-phosphate 1,6-phosphomutase (MNXR34277_i), EC 5.4.2.10, 5.4.2.2, 5.4.2.5, 5.4.2.6, 5.4.2.8
   alpha-D-glucose 6-phosphate(2-) <=> alpha-D-glucose 1-phosphate(2-)  (intracellular)
   Genes: MetaCyc_GJU4_309_MONOMER

7. ATP:alpha-D-glucose-1-phosphate adenylyltransferase (MNXR33815_i), EC 2.7.7.27
   H(+) + ATP + alpha-D-glucose 1-phosphate(2-) <=> diphosphate(3-) + ADP-D-glucose  (intracellular)
   Genes: CTO_0536 or MetaCyc_GJU4_519_MONOMER

8. UTP:N-acetyl-alpha-D-glucosamine-1-phosphate uridylyltransferase (MNXR5200_i), EC 2.7.7.23
   H(+) + diphosphate(3-) + UDP-N-acetyl-alpha-D-glucosamine(2-) <=> H(+) + UTP (3-) + N-acetyl-alpha-D-glucosamine 1-phosphate(2-)  (intracellular)
   Genes: CTO_0777 or MetaCyc_GJU4_756_MONOMER

9. Acetyl-CoA:D-glucosamine-1-phosphate N-acetyltransferase (MNXR2417_i), EC 2.3.1.157
   H(+) + CoA + N-acetyl-alpha-D-glucosamine 1-phosphate(2-) <=> acetyl-CoA(4-) + alpha-D-glucosamine 1-phosphate(1-)  (intracellular)
   Genes: MetaCyc_GJU4_662_MONOMER

10. D-Glucosamine 1-phosphate 1,6-phosphomutase (MNXR4183_i), EC 5.4.2.10, 5.4.2.2
   alpha-D-glucosamine 1-phosphate(1-) <=> 2-ammonio-2-deoxy-D-glucopyranose 6-phosphate(1-)  (intracellular)
   Genes: CTO_0888 or MetaCyc_GJU4_868_MONOMER

11. L-glutamine:D-fructose-6-phosphate isomerase (deaminating) (MNXR37162_i), EC 2.6.1.16
   L-glutamine zwitterion + beta-D-fructofuranose 6-phosphate(2-) <=> 2-ammonio-2-deoxy-D-glucopyranose 6-phosphate(1-) + L-glutamate  (intracellular)
   Genes: CTO_0889 or MetaCyc_GJU4_869_MONOMER

12. D-glucosamine-6-phosphate aminohydrolase (ketol isomerizing) (MNXR37125_i), EC 3.5.99.6
   H2O + 2-ammonio-2-deoxy-D-glucopyranose 6-phosphate(1-) <=> NH4(+) + beta-D-fructofuranose 6-phosphate(2-)  (intracellular)
   Genes: CTO_0889

Genes: CTO_0412, MetaCyc_GJU4_399_MONOMER, CTO_0317, CTO_0536, MetaCyc_GJU4_519_MONOMER, CTO_0777, MetaCyc_GJU4_756_MONOMER, CTO_0888, MetaCyc_GJU4_868_MONOMER, CTO_0889, MetaCyc_GJU4_869_MONOMER, CTO_0497, MetaCyc_GJU4_482_MONOMER, CTO_0906, MetaCyc_GJU4_885_MONOMER, MetaCyc_GJU4_309_MONOMER, MetaCyc_GJU4_662_MONOMER